Phenylalanine, tyrosine and tryptophan biosynthesis in Saccharomyces cerevisiae S288C
Subsystem of The Consensus Genome-Scale Metabolic Model of Yeast (hongzhonglu/digital_cell_course), a genome-scale metabolic model of Saccharomyces cerevisiae S288C. It holds 21 reactions and 14 genes.

1. 2-deoxy-D-arabino-heptulosonate 7-phosphate synthetase, EC 2.5.1.54
   D-erythrose 4-phosphate + H2O + phosphoenolpyruvate -> 7-phospho-2-dehydro-3-deoxy-D-arabino-heptonic acid + phosphate  (mitochondrion)
   Genes: ARO3 or ARO4

2. 3-deoxy-D-arabino-heptulosonate 7-phosphate synthetase, EC 2.5.1.54
   D-erythrose 4-phosphate + H2O + phosphoenolpyruvate -> 7-phospho-2-dehydro-3-deoxy-D-arabino-heptonic acid + phosphate  (cytoplasm)
   Genes: ARO4 or ARO3
   Evidence: PMID 2880280

3. 3-dehydroquinate synthase, EC 1.1.1.25, 2.5.1.19, 2.7.1.71, 4.2.1.10, 4.2.3.4
   7-phospho-2-dehydro-3-deoxy-D-arabino-heptonic acid -> 3-dehydroquinate + phosphate  (cytoplasm)
   Genes: ARO1
   Evidence: PMID 6355828

4. 3-dehydroquinate dehydratase, EC 1.1.1.25, 2.5.1.19, 2.7.1.71, 4.2.1.10, 4.2.3.4
   3-dehydroquinate -> 3-dehydroshikimate + H2O  (cytoplasm)
   Genes: ARO1

5. shikimate dehydrogenase, EC 1.1.1.25, 2.5.1.19, 2.7.1.71, 4.2.1.10, 4.2.3.4
   3-dehydroshikimate + H+ + NADPH -> NADP(+) + shikimate  (cytoplasm)
   Genes: ARO1
   Evidence: PMID 6355828

6. prephenate dehydrogenase (NADP), EC 1.3.1.13
   NADP(+) + prephenate -> 3-(4-hydroxyphenyl)pyruvate + CO2 + NADPH  (cytoplasm)
   Genes: TYR1
   Evidence: PMID 2697638

7. tyrosine transaminase, EC 2.6.1.57, 2.6.1.7
   3-(4-hydroxyphenyl)pyruvate + L-alanine <-> L-tyrosine + pyruvate  (cytoplasm)
   Genes: ARO9
   Evidence: PMID 9491082, 9491083

8. phenylalanine transaminase, EC 2.6.1.58, 2.6.1.7
   L-phenylalanine + pyruvate <-> keto-phenylpyruvate + L-alanine  (cytoplasm)
   Genes: ARO9
   Evidence: PMID 9491082, 9491083
   Note: MetaNetX ID curated (PR #220) | KEGG ID curated (PR #220)

9. phenylalanine transaminase, EC 2.6.1.39, 2.6.1.57
   2-oxoglutarate + L-phenylalanine <-> keto-phenylpyruvate + L-glutamate  (cytoplasm)
   Genes: ARO8
   Evidence: PMID 9491082, 9491083
   Note: MetaNetX ID curated (PR #220)

10. tryptophan transaminase, EC 2.6.1.57, 2.6.1.7
   keto-phenylpyruvate + L-tryptophan -> indole-3-pyruvate + L-phenylalanine  (cytoplasm)
   Genes: ARO9
   Evidence: PMID 9491082, 9491083

11. shikimate kinase, EC 1.1.1.25, 2.5.1.19, 2.7.1.71, 4.2.1.10, 4.2.3.4
   ATP + shikimate -> 3-phosphoshikimic acid + ADP + H+  (cytoplasm)
   Genes: ARO1
   Evidence: PMID 6355828

12. 3-phosphoshikimate 1-carboxyvinyltransferase, EC 1.1.1.25, 2.5.1.19, 2.7.1.71, 4.2.1.10, 4.2.3.4
   3-phosphoshikimic acid + phosphoenolpyruvate -> 5-O-(1-carboxyvinyl)-3-phosphoshikimic acid + phosphate  (cytoplasm)
   Genes: ARO1
   Evidence: PMID 6355828

13. chorismate synthase, EC 4.2.3.5
   5-O-(1-carboxyvinyl)-3-phosphoshikimic acid -> chorismate + phosphate  (cytoplasm)
   Genes: ARO2
   Evidence: PMID 8971708

14. anthranilate synthase, EC 4.1.3.27
   chorismate + L-glutamine -> anthranilate + H+ + L-glutamate + pyruvate  (cytoplasm)
   Genes: TRP2 and TRP3
   Evidence: PMID 8001582

15. anthranilate phosphoribosyltransferase, EC 2.4.2.18
   anthranilate + PRPP -> diphosphate + N-(5-phospho-beta-D-ribosyl)anthranilate  (cytoplasm)
   Genes: TRP4

16. phosphoribosylanthranilate isomerase, EC 5.3.1.24
   N-(5-phospho-beta-D-ribosyl)anthranilate -> 1-(2-carboxyphenylamino)-1-deoxy-D-ribulose 5-phosphate  (cytoplasm)
   Genes: TRP1
   Evidence: PMID 348687

17. indole-3-glycerol-phosphate synthase, EC 4.1.1.48, 4.1.3.27
   1-(2-carboxyphenylamino)-1-deoxy-D-ribulose 5-phosphate + H+ -> 1-C-(indol-3-yl)glycerol 3-phosphate + CO2 + H2O  (cytoplasm)
   Genes: TRP3
   Evidence: PMID 6323449

18. tryptophan synthase (indoleglycerol phosphate), EC 4.2.1.20
   1-C-(indol-3-yl)glycerol 3-phosphate + L-serine -> glyceraldehyde 3-phosphate + H2O + L-tryptophan  (cytoplasm)
   Genes: TRP5
   Evidence: PMID 6342605

19. tryptophan transaminase, EC 2.6.1.39, 2.6.1.57
   2-oxoglutarate + L-tryptophan -> indole-3-pyruvate + L-glutamate  (cytoplasm)
   Genes: ARO8
   Evidence: PMID 9491082, 9491083

20. chorismate mutase, EC 5.4.99.5
   chorismate -> prephenate  (cytoplasm)
   Genes: ARO7
   Evidence: PMID 3027508

21. prephenate dehydratase, EC 4.2.1.51
   H+ + prephenate -> CO2 + H2O + keto-phenylpyruvate  (cytoplasm)
   Genes: PHA2
   Evidence: PMID 7502583
   Note: MetaNetX ID curated (PR #220)